SRR9206399.asm1 (Gibbons-Lab/2021_microbiome_course_data): genome-scale metabolic model of an organism or community that the file does not name
File SRR9206399.asm1.xml.gz in the GitHub repository Gibbons-Lab/2021_microbiome_course_data.
Description: This model was built with CarveMe version 1.5.1

The model has 2658 reactions, 1615 metabolites and 775 genes. Metabolites by compartment: cytosol 1062, periplasm 279, extracellular space 274.
The model file names no subsystems; reactions are grouped by the subsystem or pathway that their identifiers have in BiGG, VMH, KEGG or MetaCyc, so a group may be only a fragment of its pathway.

Subsystems (reactions, genes):
- Exchange and demand reactions: 271, 0
- Transport, Inner Membrane: 226, 84
- Transport: 158, 90
- Alternate Carbon Metabolism: 132, 124
- Cofactor and Prosthetic Group Biosynthesis: 129, 107
- Nucleotide Salvage Pathway: 118, 58
- Glycerophospholipid metabolism: 107, 18
- PHAs Metabolism: 95, 3
- Transport, Outer Membrane Porin: 84, 5
- Inorganic Ion Transport and Metabolism: 54, 53
- Amino Acid Metabolism: 53, 24
- Nucleotide Metabolism: 47, 20
- Transport, Outer Membrane: 46, 7
- Reactions with no subsystem: 46, 35
- Cell Envelope Biosynthesis: 44, 34
- Transport, extracellular: 41, 30
- Fatty Acid Metabolism: 38, 13
- Murein Recycling: 35, 17
- Membrane Lipid Metabolism: 29, 14
- Arginine and proline metabolism: 29, 20
- Glycolysis / Gluconeogenesis: 29, 47
- Purine and Pyrimidine Biosynthesis: 28, 31
- Methionine Metabolism: 27, 21
- Oxidative Phosphorylation: 27, 38
- Valine, leucine, and isoleucine metabolism: 22, 23
- Cofactor and Prosthetic Group Metabolism: 21, 25
- Tyrosine, Tryptophan, and Phenylalanine Metabolism: 21, 28
- Pyrimidine metabolism: 21, 8
- Pyruvate metabolism: 19, 25
- Amino acids and related molecules: 18, 14
- Folate Metabolism: 18, 19
- Histidine metabolism: 18, 18
- Cysteine Metabolism: 17, 29
- Butanoate metabolism: 17, 18
- Murein Biosynthesis: 16, 9
- Citric Acid Cycle: 16, 20
- Transport, solvent extrusion: 16, 6
- Threonine and Lysine Metabolism: 16, 22
- Pentose phosphate pathway: 15, 18
- Nitrogen metabolism: 14, 11
- Glycine and Serine Metabolism: 14, 19
- Lipid Metabolism: 11, 8
- Purine metabolism: 11, 7
- Carbohydrates and related molecules: 11, 9
- Xenobiotic tolerance: 11, 5
- ATP-driven transport: 10, 7
- Alanine and Aspartate Metabolism: 9, 13
- Starch and sucrose metabolism: 9, 8
- Central Metabolism: 8, 10
- Fructose and mannose metabolism: 8, 11
- Carbohydrate Metabolism: 8, 5
- Energy Production and Conversion: 8, 7
- Alternate Carbon and Nitrogen source, Amines and Polyamines Metabolism: 8, 2
- Iron uptake and metabolism: 8, 3
- Polyprenyl Metabolism: 8, 3
- Valine, leucine and isoleucine degradation: 8, 9
- Glutamate metabolism: 8, 16
- Metabolite Repair: 8, 2
- Transport, ABC system: 7, 6
- Alternate Carbon, Levulinate Metabolism: 7, 2
- Lipids: 7, 8
- Nucleotides: 7, 7
- Redox Metabolism: 7, 9
- Glycine, serine and threonine metabolism: 7, 9
- Fatty acid activation: 7, 6
- Lysine metabolism: 6, 3
- Secondary transporters: 6, 7
- Fatty Acid Degradation: 6, 8
- Selenoamino acid metabolism: 6, 6
- Transport of unknown mechanism: 6, 1
- Methylglyoxal Metabolism: 6, 11
- Aromatic Compound degradation: 6, 3
- Folate biosynthesis: 6, 4
- Aromatic Compounds Degradation, B Ketoadipate pathway: 5, 0
- Lysine biosynthesis: 5, 5
- Propanoate metabolism: 5, 4
- TCA cycle: 5, 10
- 4 hydroxyphenylacetate catabolism: 5, 1
- Galactose metabolism: 5, 4
- Glyoxylate Metabolism: 5, 3
- Xylan Metabolism: 5, 4
- Vitamins and Cofactor Biosynthesis: 5, 3
- Anaplerotic Reactions: 5, 5
- NAD Metabolism: 5, 3
- Nucleotides and nucleic acids: 4, 3
- Stickland Reaction: 4, 3
- Alginate biosynthesis: 4, 2
- Sulfur metabolism: 4, 3
- Heavy Metal Tolerance: 4, 3
- Membrane bioenergetics: 4, 4
- Sterol Biosynthesis: 4, 1
- Fatty acid synthesis: 4, 8
- Amino acid metabolism: Valine, Leucine and Isoleucine biosynthesis: 3, 3
- Riboflavin metabolism: 3, 4
- Thiamine metabolism: 3, 2
- Other Amino Acid Metabolism: 3, 2
- Phenylalanine, tyrosine and tryptophan biosynthesis: 3, 3
- Nicotinate and nicotinamide metabolism: 3, 3
- Glyoxylate and dicarboxylate metabolism: 3, 5
- One carbon pool by folate: 3, 4
- Pyrimidine catabolism: 3, 3
- Oxidoreduction of electron transfer metabolites: 3, 4
- Terpenoid backbone biosynthesis: 3, 3
- Mannan Metabolism: 3, 1
- Inositol phosphate metabolism: 3, 3
- Pantothenate and CoA biosynthesis: 2, 2
- Ubiquinone and other terpenoid-quinone biosynthesis: 2, 2
- Benzoate degradation: 2, 1
- Pentose and glucuronate interconversions: 2, 2
- aminophosphonate metabolism: 2, 3
- Phosphonate and phosphinate metabolism: 2, 2
- Coenzymes and prosthetic groups: 2, 2
- Purine metabolism (De novo): 2, 2
- beta-Alanine metabolism: 2, 2
- ROS Detoxification: 2, 2
- Alternate Carbon, Ascorbate and Aldarate Metabolism: 2, 1
- Photosynthesis: 2, 2
- Glucan Metabolism: 2, 2
- Glutathione metabolism: 2, 2
- Nitrite metabolism: 2, 2
- Tyrosine metabolism: 2, 1
- Channel-type facilitator: 2, 4
- Cell Wall/Membrane/Envelope Metabolism: 2, 2
- Biomass and maintenance functions: 2, 2
- Gluconeogenesis: 2, 1
- Vitamin B6 metabolism: 2, 1
- Inorganic polyphosphates metabolism: 2, 1
- Aminosugar metabolism: 2, 5
- 1 2 Propanediol Catabolism: 1, 0
- Alternate Carbon: 1, 1
- Alternate Carbon, Butanediol Metabolism: 1, 2
- Amino acid metabolism: Cysteine and Methionine metabolism: 1, 1
- IMP Biosynthesis: 1, 2
- Glycerolipid metabolism: 1, 3
- Urea cycle/amino group metabolism: 1, 1
- Alanine, aspartate and glutamate metabolism: 1, 1
- Cell Envelope Biosynthesis, Cellulose Metabolism: 1, 1
- Alternate Carbon and Nitrogen source, Nucleotide Metabolism: 1, 0
- Other function: 1, 1
- Alternate Carbon and Nitrogen source, D Amino acids Metabolism: 1, 0
- Pyrimidine Biosynthesis: 1, 1
- Methionine Salvage: 1, 0
- Energy Metabolism: 1, 2
- Methane metabolism: 1, 2
- Phosphate and sulfur: 1, 0
- Cholesterol metabolism: 1, 3
- Vitamin B12 and protoheme metabolism: 1, 1
- Putative Transporters: 1, 0
- Photorespiration/Glyoxylate Degredation: 1, 1
- Calvin cycle/Pentose phosphate pathway: 1, 1
- Hydrogen production: 1, 2
- Teichoic acid biosynthesis: 1, 1
- Sulfite metabolism: 1, 0
- Citrate cycle (TCA cycle): 1, 1
- Fatty acid elongation: 1, 5
- L-alpha-aminoadipic acid (L-AAA) biosynthesis: 1, 0
- Laminarine Metabolism: 1, 2
- Membrane Metabolism: 1, 1
- Cofactor and Prosthetic Group Biosynthesis, Terpenoid backbone biosynthesis: 1, 1
- Cofactor biosynthesis: Folate biosynthesis: 1, 2
- Respiratory chain: 1, 6
- Other: 1, 0
- Aromatic Acid Breakdown: 1, 1
- Phenylalanine metabolism: 1, 0
- CoA Biosynthesis: 1, 1
- Translation: 1, 2
- Pyridoxine Metabolism: 1, 1
- Raffinose Metabolism: 1, 1
- Glycogen and sucrose metabolism: 1, 1
- FUM transport: 1, 1
- Thiamin Biosynthesis: 1, 1
- Tryptophan metabolism: 1, 4
- Amino sugar and nucleotide sugar metabolism: 1, 1

Biomass reaction Biomass reaction: 0.000223 10-Formyltetrahydrofolate + 0.513689 L-Alanine + 0.000223 S-Adenosyl-L-methionine + 0.295792 L-Arginine + 0.241055 L-Asparagine + 0.241055 L-Aspartate + 54.1248 ATP + 0.005205 Calcium + 0.005205 Chloride + 0.000576 Coenzyme A + 0.0001 Co2+ + 0.133508 CTP + 0.000709 Copper + 0.09158 L-Cysteine + 0.026166 DATP + 0.027017 DCTP + 0.027017 DGTP + 0.026166 DTTP + 0.000223 Flavin adenine dinucleotide oxidized + 0.006715 Fe2+ + 0.007808 Iron (Fe3+) + 0.26316 L-Glutamine + 0.26316 L-Glutamate + 0.612638 Glycine + 0.215096 GTP + 48.6015 H2O + 0.094738 L-Histidine + 0.290529 L-Isoleucine + 0.195193 Potassium + 0.450531 L-Leucine + 0.343161 L-Lysine + 0.153686 L-Methionine + 0.008675 Magnesium + 0.000223 5,10-Methylenetetrahydrofolate + 0.000691 Manganese + 0.0001 Menaquinol 8 + 0.001831 Nicotinamide adenine dinucleotide + 0.000447 Nicotinamide adenine dinucleotide phosphate + 0.185265 L-Phenylalanine + 0.221055 L-Proline + 0.000223 Pyridoxal 5'-phosphate + 0.000223 Riboflavin C17H20N4O6 + 0.215792 L-Serine + 0.004338 Sulfate + 0.000223 5,6,7,8-Tetrahydrofolate + 0.000223 Thiamine diphosphate + 0.253687 L-Threonine + 0.056843 L-Tryptophan + 0.137896 L-Tyrosine + 0.1 Undecaprenyl-diphospho-N-acetylmuramoyl-(N-acetylglucosamine)-L-ala-D-glu-meso-2,6-diaminopimeloyl-D-ala-D-ala + 0.144104 UTP + 0.423162 L-Valine + 0.000341 Zinc => 53.95 ADP + 53.95 H+ + 53.9457 Phosphate + 0.773903 Diphosphate